A KEGG organism pathway
Organism: Altererythrobacter sp. N1 (Prokaryotes > Bacteria > Alphaproteobacteria > Altererythrobacter)
Derived from the reference map by orthology, which does not show that the pathway is active here.
Only part of this genome's gene assignments is listed here.

Reaction sequence 1 (genes listed for only part of it)
Step 1: L-Methionine => S-Adenosyl-L-methionine. Orthophosphate + Diphosphate + S-Adenosyl-L-methionine <=> ATP + L-Methionine + H2O (R00177, EC 2.5.1.6). Catalysed by S-adenosylmethionine synthetase: metK (LBX01_01375).
Step 2: S-Adenosyl-L-methionine => S-Adenosyl-L-homocysteine. Reaction R04858.
Step 3: S-Adenosyl-L-homocysteine => L-Homocysteine. S-Adenosyl-L-homocysteine + H2O <=> Adenosine + L-Homocysteine (R00192, EC 3.13.2.1). Catalysed by adenosylhomocysteinase: ahcY (LBX01_10805).
Step 4: L-Serine + L-Homocysteine => L-Cystathionine. Reaction R01290.

Further reactions
  5'-Methylthioadenosine => S-Methyl-5-thio-D-ribose 1-phosphate. 5'-Methylthioadenosine + Orthophosphate <=> Adenine + S-Methyl-5-thio-D-ribose 1-phosphate (R01402, EC 2.4.2.28). Catalysed by 5'-methylthioadenosine phosphorylase: mtnP (LBX01_16230); purine-nucleoside/S-methyl-5'-thioadenosine phosphorylase / adenosine deaminase: pgeF (LBX01_05950).
  4-Methylthio-2-oxobutanoic acid => L-Methionine. 4-Methylthio-2-oxobutanoic acid + L-Glutamate <=> L-Methionine + 2-Oxoglutarate (R07396, EC 2.6.1.57). Catalysed by aromatic-amino-acid transaminase: LBX01_00855.
  L-Cystathionine => L-Homocysteine. L-Cystathionine + H2O <=> L-Homocysteine + Ammonia + Pyruvate (R01286, EC 4.4.1.13). Catalysed by cysteine-S-conjugate beta-lyase: metC (LBX01_14575).
  L-Homocysteine => L-Methionine. 5-Methyltetrahydrofolate + L-Homocysteine <=> Tetrahydrofolate + L-Methionine (R00946, EC 2.1.1.13). Catalysed by 5-methyltetrahydrofolate--homocysteine methyltransferase: metH (LBX01_08815).
  (S)-2-Aminobutanoate => gamma-L-Glutamyl-L-2-aminobutyrate. ATP + L-Glutamate + (S)-2-Aminobutanoate <=> ADP + Orthophosphate + gamma-L-Glutamyl-L-2-aminobutyrate (R10993, EC 6.3.2.2). Catalysed by glutamate---cysteine ligase: LBX01_00420.
  L-Cysteine <=> Pyruvate. L-Cysteine + H2O <=> Hydrogen sulfide + Pyruvate + Ammonia (R00782, EC 4.4.1.13). Catalysed by cysteine-S-conjugate beta-lyase: metC.
  L-Cystine => Thiocysteine. L-Cystine + H2O <=> Pyruvate + Ammonia + Thiocysteine (R02408, EC 4.4.1.13). Catalysed by cysteine-S-conjugate beta-lyase: metC.
  L-Serine => Dehydroalanine. L-Serine <=> Dehydroalanine + H2O (R00590, EC 4.3.1.17). Catalysed by L-serine dehydratase: LBX01_07945.
  3-Phosphonooxypyruvate <=> 3-Phospho-D-glycerate. 3-Phospho-D-glycerate + NAD+ <=> 3-Phosphonooxypyruvate + NADH + H+ (R01513, EC 1.1.1.95). Catalysed by D-3-phosphoglycerate dehydrogenase / 2-oxoglutarate reductase: serA (LBX01_14495).
  (2R)-3-Sulfolactate <=> 3-Sulfopyruvate. (2R)-3-Sulfolactate + NAD+ <=> 3-Sulfopyruvate + NADH + H+ (R07136, EC 1.1.1.37). Catalysed by malate dehydrogenase: mdh (LBX01_10165).

The pathway described above: Cysteine and methionine metabolism - Altererythrobacter sp. N1
KEGG pathway altn00270
Class: Metabolism > Amino acid metabolism

Cysteine and methionine are sulfur-containing amino acids. Cysteine is synthesized from serine through different pathways in different organism groups. In bacteria and plants, cysteine is converted from serine (via acetylserine) by transfer of hydrogen sulfide. In animals, methionine-derived homocysteine is used as sulfur source and its condensation product with serine (cystathionine) is converted to cysteine. Cysteine is metabolized to pyruvate in multiple routes. Methionine is an essential amino acid, which animals cannot synthesize. In bacteria and plants, methionine is synthesized from aspartate. S-Adenosylmethionine (SAM), synthesized from methionine and ATP, is a methyl group donor in many important transfer reactions including DNA methylation for regulation of gene expression. SAM may also be used to regenerate methionine in the methionine salvage pathway.
